Cardiolipin Biosynthesis CL(i-12:0/18:2(9Z,11Z)/i-19:0/i-22:0) (SMP0049372, PW050280)

Organism: Homo sapiens
Category: Disease

Summary:
Cardiolipin (CL) is an important component of the inner mitochondrial membrane where it constitutes about 20% of the total lipid composition. It is essential for the optimal function of numerous enzymes that are involved in mitochondrial energy metabolism. (Wikipedia) Cardiolipin biosynthesis occurs mainly in the mitochondria, but there also exists an alternative synthesis route for CDP-diacylglycerol that takes place in the endoplasmic reticulum. This second route may supplement this pathway. All membrane-localized enzymes are coloured dark green in the image. First, dihydroxyacetone phosphate (or glycerone phosphate) from glycolysis is used by the cytosolic enzyme glycerol-3-phosphate dehydrogenase [NAD(+)] to synthesize sn-glycerol 3-phosphate. Second, the mitochondrial outer membrane enzyme glycerol-3-phosphate acyltransferase esterifies an acyl-group to the sn-1 position of sn-glycerol 3-phosphate to form 1-acyl-sn-glycerol 3-phosphate (lysophosphatidic acid or LPA). Third, the enzyme 1-acyl-sn-glycerol-3-phosphate acyltransferase converts LPA into phosphatidic acid (PA or 1,2-diacyl-sn-glycerol 3-phosphate) by esterifying an acyl-group to the sn-2 position of the glycerol backbone. PA is then transferred to the inner mitochondrial membrane to continue cardiolipin synthesis. Fourth, magnesium-dependent phosphatidate cytidylyltransferase catalyzes the conversion of PA into CDP-diacylglycerol. Fifth, CDP-diacylglycerol--glycerol-3-phosphate 3-phosphatidyltransferase synthesizes phosphatidylglycerophosphate (PGP). Sixth, phosphatidylglycerophosphatase and protein-tyrosine phosphatase dephosphorylates PGP to form phosphatidylglycerol (PG). Last, cardiolipin synthase catalyzes the synthesis of cardiolipin by transferring a phosphatidyl group from a second CDP-diacylglycerol to PG. It requires a divalent metal cation cofactor. Newly synthesized cardiolipins undergo remodeling, a process carried out by the enzyme tafazzin. A mutated tafazzin gene disrupts this post-synthetic remodeling and causes Barth syndrome (BTHS), an X-linked human disease (PMID: 16973164). BTHS patients seem to lack acyl specificity and consequently, many potential cardiolipin species can exist (PMID: 16226238).

Proteins:
Phosphatidate cytidylyltransferase 2 (CDS2, O95674); Cardiolipin synthase (CRLS1, Q9UJA2); CDP-diacylglycerol--glycerol-3-phosphate 3-phosphatidyltransferase, mitochondrial (PGS1, Q32NB8); Glycerol-3-phosphate acyltransferase 1, mitochondrial (GPAM, Q9HCL2); Glycerol-3-phosphate dehydrogenase [NAD(+)], cytoplasmic (GPD1, P21695); Phosphatidylglycerophosphatase and protein-tyrosine phosphatase 1 (PTPMT1, Q8WUK0); 1-acyl-sn-glycerol-3-phosphate acyltransferase epsilon (AGPAT5, Q9NUQ2)

Metabolites:
(9Z,11Z)-Octadecadienoyl-CoA; CDP-DG(i-12:0/18:2(9Z,11Z)); CDP-DG(i-19:0/i-22:0); CL(i-12:0/18:2(9Z,11Z)/i-19:0/i-22:0); Coenzyme A; Cytidine monophosphate; Cytidine triphosphate; Dihydroxyacetone phosphate; Glycerol 3-phosphate; Hydrogen Ion; Isododecanoyl-CoA; LPA(i-12:0/0:0); NAD; NADH; PA(i-12:0/18:2(9Z,11Z)); PG(i-12:0/18:2(9Z,11Z)); PGP(i-12:0/18:2(9Z,11Z)); Phosphate; Pyrophosphate; Water

Reactions and transport:
1. NADH + Dihydroxyacetone phosphate + Hydrogen Ion => NAD + Glycerol 3-phosphate; catalyst: Glycerol-3-phosphate dehydrogenase [NAD(+)], cytoplasmic (GPD1)
2. Isododecanoyl-CoA + Glycerol 3-phosphate => Coenzyme A + LPA(i-12:0/0:0); catalyst: Glycerol-3-phosphate acyltransferase 1, mitochondrial (GPAM)
3. LPA(i-12:0/0:0) + (9Z,11Z)-Octadecadienoyl-CoA => Coenzyme A + PA(i-12:0/18:2(9Z,11Z)); catalyst: 1-acyl-sn-glycerol-3-phosphate acyltransferase epsilon (AGPAT5)
4. Cytidine triphosphate + PA(i-12:0/18:2(9Z,11Z)) => CDP-DG(i-12:0/18:2(9Z,11Z)) + Pyrophosphate; catalyst: Phosphatidate cytidylyltransferase 2 (CDS2); EC 2.7.7.41
5. CDP-DG(i-12:0/18:2(9Z,11Z)) + Glycerol 3-phosphate => Cytidine monophosphate + PGP(i-12:0/18:2(9Z,11Z)); catalyst: CDP-diacylglycerol--glycerol-3-phosphate 3-phosphatidyltransferase, mitochondrial (PGS1); EC 2.7.8.5
6. PGP(i-12:0/18:2(9Z,11Z)) + Water => PG(i-12:0/18:2(9Z,11Z)) + Phosphate; catalyst: Phosphatidylglycerophosphatase and protein-tyrosine phosphatase 1 (PTPMT1)
7. PG(i-12:0/18:2(9Z,11Z)) + CDP-DG(i-19:0/i-22:0) => Cytidine monophosphate + CL(i-12:0/18:2(9Z,11Z)/i-19:0/i-22:0); catalyst: Cardiolipin synthase (CRLS1)

Linked pathways:
Glycolysis via Dihydroxyacetone phosphate

References:
PMID 16678169, PMID 21173190, PMID 22409430, PMID 18238778, PMID 16460752, PMID 24549054, PMID 7772607, PMID 14702039, PMID 17974005